Vitamin E metabolism in Homo sapiens
Subsystem of MCF7model (SysBioChalmers/EnzymeConstrained_humanModels), a genome-scale metabolic model of Homo sapiens. It holds 24 reactions and 32 genes.

1. HMR_6426, EC 1.14.13.30
   alpha-tocotrienol + H+ + NADPH + O2 → 13-hydroxy-alpha-tocotrienol + H2O + NADP+  (cytosol)
   Genes: CYP4F11 or CYP4F22

2. HMR_6428, EC 1.14.13.30
   13-hydroxy-alpha-tocotrienol + NADPH + O2 → 13-carboxy-alpha-tocotrienol + H+ + H2O + NADP+  (cytosol)
   Genes: CYP4F11 or CYP4F22

3. HMR_6432, EC 1.1.1.35, 1.3.3.6, 2.3.1.154, 2.3.1.16, 3.1.2.2, 4.2.1.17, 5.1.99.4, 6.2.1.-
   13-carboxy-alpha-tocotrienol + ATP + CoA + 3 H+ + H2O + NAD+ + O2 → 11-carboxy-alpha-tocotrienol + AMP + H2O2 + NADH + PPi + propanoyl-CoA  (mitochondria)
   Genes: ACAA1 or HSD17B10 or HADHA or ACOX3 or ACOT7 or ACOT8 or ACOT2 or ECHS1 or SLC27A1 or HSD17B4 or HADHB or HADH or SLC27A2 or SLC27A3 or AASDH or ACOX1 or ACSF2 or SLC27A4 or ACAA2 or ACSF3 or ACOT4 or ACOT1 or AMACR

4. HMR_6433, EC 1.1.1.35, 1.3.1.34, 1.3.3.6, 2.3.1.16, 3.1.2.2, 3.1.2.27, 4.2.1.17, 5.1.99.4, 5.3.3.8, 6.2.1.-
   11-carboxy-alpha-tocotrienol + ATP + CoA + H+ + H2O + NAD+ + O2 → 9-carboxy-alpha-tocotrienol + acetyl-CoA + AMP + H2O2 + NADH + PPi  (mitochondria)
   Genes: ACAA1 or HSD17B10 or HADHA or ACOX3 or ACOT7 or ACOT8 or DECR1 or ACOT2 or ECHS1 or SLC27A1 or HSD17B4 or HADHB or HADH or SLC27A2 or SLC27A3 or AASDH or ACOX1 or ACSF2 or SLC27A4 or ACAA2 or ECI1 or ACSF3 or ACOT4 or ACOT1 or ECI2 or AMACR or DECR2

5. HMR_6434
   9-carboxy-alpha-tocotrienol + ATP + CoA + 3 H+ + H2O + NAD+ + O2 → 7-carboxy-alpha-tocotrienol + AMP + H2O2 + NADH + PPi + propanoyl-CoA  (mitochondria)

6. HMR_6435, EC 1.1.1.35, 1.3.1.34, 1.3.3.6, 2.3.1.16, 3.1.2.2, 3.1.2.27, 4.2.1.17, 5.1.99.4, 5.3.3.8, 6.2.1.-
   7-carboxy-alpha-tocotrienol + ATP + CoA + 3 H+ + H2O + NAD+ + O2 → 5-carboxy-alpha-chromanol + acetyl-CoA + AMP + H2O2 + NADH + PPi  (mitochondria)
   Genes: ACAA1 or HSD17B10 or HADHA or ACOX3 or ACOT7 or ACOT8 or DECR1 or ACOT2 or ECHS1 or SLC27A1 or HSD17B4 or HADHB or HADH or SLC27A2 or SLC27A3 or AASDH or ACOX1 or ACSF2 or SLC27A4 or ACAA2 or ECI1 or ACSF3 or ACOT4 or ACOT1 or ECI2 or AMACR or DECR2

7. HMR_6436, EC 1.1.1.35, 1.3.3.6, 2.3.1.154, 2.3.1.16, 3.1.2.2, 4.2.1.17, 5.1.99.4, 6.2.1.-
   5-carboxy-alpha-chromanol + ATP + CoA + H+ + H2O + NAD+ + O2 → 3-carboxy-alpha-chromanol + AMP + H2O2 + NADH + PPi + propanoyl-CoA  (mitochondria)
   Genes: ACAA1 or HSD17B10 or HADHA or ACOX3 or ACOT7 or ACOT8 or ACOT2 or ECHS1 or SLC27A1 or HSD17B4 or HADHB or HADH or SLC27A2 or SLC27A3 or AASDH or ACOX1 or ACSF2 or SLC27A4 or ACAA2 or ACSF3 or ACOT4 or ACOT1 or AMACR

8. HMR_6441, EC 1.14.13.30
   gamma-tocotrienol + H+ + NADPH + O2 → 13-hydroxy-gamma-tocotrienol + H2O + NADP+  (cytosol)
   Genes: CYP4F11 or CYP4F22

9. HMR_6443, EC 1.14.13.30
   13-hydroxy-gamma-tocotrienol + NADPH + O2 → 13-carboxy-gamma-tocotrienol + H+ + H2O + NADP+  (cytosol)
   Genes: CYP4F11 or CYP4F22

10. HMR_6447
   13-carboxy-gamma-tocotrienol + ATP + CoA + 3 H+ + H2O + NAD+ + O2 → 11-carboxy-gamma-tocotrienol + AMP + H2O2 + NADH + PPi + propanoyl-CoA  (mitochondria)

11. HMR_6448, EC 1.1.1.35, 1.3.1.34, 1.3.3.6, 2.3.1.16, 3.1.2.2, 3.1.2.27, 4.2.1.17, 5.1.99.4, 5.3.3.8, 6.2.1.-
   11-carboxy-gamma-tocotrienol + ATP + CoA + H+ + H2O + NAD+ + O2 → 9-carboxy-gamma-tocotrienol + acetyl-CoA + AMP + H2O2 + NADH + PPi  (mitochondria)
   Genes: ACAA1 or HSD17B10 or HADHA or ACOX3 or ACOT7 or ACOT8 or DECR1 or ACOT2 or ECHS1 or SLC27A1 or HSD17B4 or HADHB or HADH or SLC27A2 or SLC27A3 or AASDH or ACOX1 or ACSF2 or SLC27A4 or ACAA2 or ECI1 or ACSF3 or ACOT4 or ACOT1 or ECI2 or AMACR or DECR2

12. HMR_6450, EC 1.1.1.35, 1.3.3.6, 2.3.1.154, 2.3.1.16, 3.1.2.2, 4.2.1.17, 5.1.99.4, 6.2.1.-
   9-carboxy-gamma-tocotrienol + ATP + CoA + 3 H+ + H2O + NAD+ + O2 → 7-carboxy-gamma-tocotrienol + AMP + H2O2 + NADH + PPi + propanoyl-CoA  (mitochondria)
   Genes: ACAA1 or HSD17B10 or HADHA or ACOX3 or ACOT7 or ACOT8 or ACOT2 or ECHS1 or SLC27A1 or HSD17B4 or HADHB or HADH or SLC27A2 or SLC27A3 or AASDH or ACOX1 or ACSF2 or SLC27A4 or ACAA2 or ACSF3 or ACOT4 or ACOT1 or AMACR

13. HMR_6451, EC 1.1.1.35, 1.3.1.34, 1.3.3.6, 2.3.1.16, 3.1.2.2, 3.1.2.27, 4.2.1.17, 5.1.99.4, 5.3.3.8, 6.2.1.-
   7-carboxy-gamma-tocotrienol + ATP + CoA + 3 H+ + H2O + NAD+ + O2 → 5-carboxy-gamma-chromanol + acetyl-CoA + AMP + H2O2 + NADH + PPi  (mitochondria)
   Genes: ACAA1 or HSD17B10 or HADHA or ACOX3 or ACOT7 or ACOT8 or DECR1 or ACOT2 or ECHS1 or SLC27A1 or HSD17B4 or HADHB or HADH or SLC27A2 or SLC27A3 or AASDH or ACOX1 or ACSF2 or SLC27A4 or ACAA2 or ECI1 or ACSF3 or ACOT4 or ACOT1 or ECI2 or AMACR or DECR2

14. HMR_6453, EC 1.1.1.35, 1.3.3.6, 2.3.1.154, 2.3.1.16, 3.1.2.2, 4.2.1.17, 5.1.99.4, 6.2.1.-
   5-carboxy-gamma-chromanol + ATP + CoA + H+ + H2O + NAD+ + O2 → AMP + gamma-carboxyethyl-hydroxychroman + H2O2 + NADH + PPi + propanoyl-CoA  (mitochondria)
   Genes: ACAA1 or HSD17B10 or HADHA or ACOX3 or ACOT7 or ACOT8 or ACOT2 or ECHS1 or SLC27A1 or HSD17B4 or HADHB or HADH or SLC27A2 or SLC27A3 or AASDH or ACOX1 or ACSF2 or SLC27A4 or ACAA2 or ACSF3 or ACOT4 or ACOT1 or AMACR

15. HMR_6464, EC 1.14.13.30
   gamma-tocopherol + H+ + NADPH + O2 → 13-hydroxy-gamma-tocopherol + H2O + NADP+  (cytosol)
   Genes: CYP4F11 or CYP4F22

16. HMR_6466, EC 1.14.13.30
   13-hydroxy-gamma-tocopherol + NADPH + O2 → 13-carboxy-gamma-tocopherol + H+ + H2O + NADP+  (cytosol)
   Genes: CYP4F11 or CYP4F22

17. HMR_6470
   13-carboxy-gamma-tocopherol + ATP + CoA + H+ + H2O + NAD+ + O2 → 11-carboxy-gamma-chromanol + AMP + H2O2 + NADH + PPi + propanoyl-CoA  (mitochondria)

18. HMR_6471, EC 1.1.1.35, 1.3.3.6, 2.3.1.154, 2.3.1.16, 3.1.2.2, 4.2.1.17, 5.1.99.4, 6.2.1.-
   11-carboxy-gamma-chromanol + ATP + CoA + H+ + H2O + NAD+ + O2 → 9-carboxy-gamma-chromanol + acetyl-CoA + AMP + H2O2 + NADH + PPi  (mitochondria)
   Genes: ACAA1 or HSD17B10 or HADHA or ACOX3 or ACOT7 or ACOT8 or ACOT2 or ECHS1 or SLC27A1 or HSD17B4 or HADHB or HADH or SLC27A2 or SLC27A3 or AASDH or ACOX1 or ACSF2 or SLC27A4 or ACAA2 or ACSF3 or ACOT4 or ACOT1 or AMACR

19. HMR_6472, EC 1.1.1.35, 1.3.3.6, 2.3.1.154, 2.3.1.16, 3.1.2.2, 4.2.1.17, 5.1.99.4, 6.2.1.-
   9-carboxy-gamma-chromanol + ATP + CoA + H+ + H2O + NAD+ + O2 → 7-carboxy-gamma-chromanol + AMP + H2O2 + NADH + PPi + propanoyl-CoA  (mitochondria)
   Genes: ACAA1 or HSD17B10 or HADHA or ACOX3 or ACOT7 or ACOT8 or ACOT2 or ECHS1 or SLC27A1 or HSD17B4 or HADHB or HADH or SLC27A2 or SLC27A3 or AASDH or ACOX1 or ACSF2 or SLC27A4 or ACAA2 or ACSF3 or ACOT4 or ACOT1 or AMACR

20. HMR_6473, EC 1.1.1.35, 1.3.3.6, 2.3.1.154, 2.3.1.16, 3.1.2.2, 4.2.1.17, 5.1.99.4, 6.2.1.-
   7-carboxy-gamma-chromanol + ATP + CoA + H+ + H2O + NAD+ + O2 → 5-carboxy-gamma-chromanol + acetyl-CoA + AMP + H2O2 + NADH + PPi  (mitochondria)
   Genes: ACAA1 or HSD17B10 or HADHA or ACOX3 or ACOT7 or ACOT8 or ACOT2 or ECHS1 or SLC27A1 or HSD17B4 or HADHB or HADH or SLC27A2 or SLC27A3 or AASDH or ACOX1 or ACSF2 or SLC27A4 or ACAA2 or ACSF3 or ACOT4 or ACOT1 or AMACR

21. HMR_6490, EC 2.4.1.17
   gamma-carboxyethyl-hydroxychroman + UDP-glucuronate → gamma-CEHC-glucuronide + UDP  (cytosol)
   Genes: UGT2B15 or UGT2B17

22. HMR_6492, EC 3.2.1.31
   gamma-CEHC-glucuronide + H2O ⇌ gamma-carboxyethyl-hydroxychroman + glucuronate  (cytosol)
   Genes: GUSB

23. HMR_6495, EC 2.4.1.17
   3-carboxy-alpha-chromanol + UDP-glucuronate → alpha-CEHC-glucuronide + UDP  (cytosol)
   Genes: UGT2B15 or UGT2B17

24. HMR_6496, EC 3.2.1.31
   alpha-CEHC-glucuronide + H2O → 3-carboxy-alpha-chromanol + glucuronate  (cytosol)
   Genes: GUSB